Cysteine Metabolism in an organism or community that the file does not name
Subsystem of bin_38 (hariszaf/microbetag), a genome-scale metabolic model of an organism or community that the file does not name. It holds 13 reactions and 18 genes.
The model file names no subsystems; reactions are grouped by the subsystem or pathway that their identifiers have in BiGG, VMH, KEGG or MetaCyc, so a group may be only a fragment of its pathway.

reaction | equation | compartment | EC | gene rule | PMID
AMPTASECG: Alanyl aminopeptidase (cys-gly) | Cys Gly + H2O -> L-Cysteine + Glycine | cytosol | 3.4.11.1, 3.4.11.2, 3.4.11.23, 3.4.13.-, 3.4.13.18 | bin_38_peg_1093 or bin_38_peg_2749 or bin_38_peg_277 or (bin_38_peg_2584 and bin_38_peg_2733) | -
SADT2: Sulfate adenyltransferase | ATP + GTP + H2O + Sulfate -> Adenosine 5'-phosphosulfate + GDP + Phosphate + Diphosphate | cytosol | 2.7.7.4 | bin_38_peg_652 | -
ADSK: Adenylyl-sulfate kinase | Adenosine 5'-phosphosulfate + ATP -> ADP + H+ + 3'-Phosphoadenylyl sulfate | cytosol | 2.7.1.25 | bin_38_peg_653 or (bin_38_peg_652 and bin_38_peg_653) | -
PAPSR: Phosphoadenylyl-sulfate reductase (thioredoxin) | 3'-Phosphoadenylyl sulfate + Reduced thioredoxin -> 2 H+ + Adenosine 3',5'-bisphosphate + Sulfite + Oxidized thioredoxin | cytosol | 1.8.4.8 | bin_38_peg_1920 or bin_38_peg_2524 or bin_38_peg_649 or bin_38_peg_962 or (bin_38_peg_1920 and bin_38_peg_649) | -
BPNT: 3',5'-bisphosphate nucleotidase | H2O + Adenosine 3',5'-bisphosphate -> AMP + Phosphate | cytosol | 3.1.3.7, 3.1.3.97 | bin_38_peg_765 | -
SULR: Sulfite reductase (NADPH2) | 5 H+ + 3 NADPH + Sulfite -> 3 H2O + Hydrogen sulfide + 3 NADP+ | cytosol | 1.8.1.2 | bin_38_peg_651 or bin_38_peg_726 or (bin_38_peg_650 and bin_38_peg_651) | -
CYSS: Cysteine synthase | O-Acetyl-L-serine + Hydrogen sulfide -> Acetate + L-Cysteine + H+ | cytosol | 2.5.1.47, 2.5.1.65 | bin_38_peg_1686 or bin_38_peg_642 | -
CYSS_2: Cysteine synthase | O-Acetyl-L-serine + Hydrogen sulfide -> Acetate + L-Cysteine + H+ | cytosol | 2.5.1.47, 2.5.1.65 | bin_38_peg_642 | -
PAPSR2: Phosphoadenylyl-sulfate reductase (glutaredoxin) | Glutaredoxin (reduced) + 3'-Phosphoadenylyl sulfate -> Glutaredoxin (oxidized) + 2 H+ + Adenosine 3',5'-bisphosphate + Sulfite | cytosol | 1.8.4.8 | bin_38_peg_247 or bin_38_peg_649 or (bin_38_peg_247 and bin_38_peg_649) | -
SERAT: Serine O-acetyltransferase | Acetyl-CoA + L-Serine <-> O-Acetyl-L-serine + CoA | cytosol | 2.3.1.30 | - | -
AHSERL4: Cysteine synthase  Thiosulfate | O-Acetyl-L-serine + Reduced thioredoxin + Thiosulfate -> Acetate + L-Cysteine + H+ + Sulfite + Oxidized thioredoxin | cytosol | 2.5.1.47, 2.5.1.49, 4.2.99.8 | bin_38_peg_642 | -
SLCYSS: O-acetyl-L-serine sulfhydrylase | O-Acetyl-L-serine + Thiosulfate -> Acetate + S-Sulfo-L-cysteine | cytosol | 2.5.1.47 | bin_38_peg_642 | -
SCYSSL: S-sulfo-L-cysteine sulfite lyase | 2 Reduced glutathione + S-Sulfo-L-cysteine -> L-Cysteine + Oxidized glutathione + H+ + Sulfite | cytosol | - | - | -

Genes: bin_38_peg_653, bin_38_peg_652, bin_38_peg_642, bin_38_peg_1093, bin_38_peg_2749, bin_38_peg_277, bin_38_peg_2584, bin_38_peg_2733, bin_38_peg_765, bin_38_peg_1686, bin_38_peg_1920, bin_38_peg_2524, bin_38_peg_649, bin_38_peg_962, bin_38_peg_247, bin_38_peg_651, bin_38_peg_726, bin_38_peg_650